Fatty Acid Metabolism in an organism or community that the file does not name
Subsystem of SRR9206512.asm1 (Gibbons-Lab/2021_microbiome_course_data), a genome-scale metabolic model of an organism or community that the file does not name. It holds 62 reactions and 13 genes.
The model file names no subsystems; reactions are grouped by the subsystem or pathway that their identifiers have in BiGG, VMH, KEGG or MetaCyc, so a group may be only a fragment of its pathway.

- H2O + Nona 2 enoyl CoA ⇌ 3 Hydroxynonanoyl CoA in the cytosol. 3 hydroxyacyl CoA dehydratase  3 hydroxynonanoyl CoA, encoded by k141_71_40.
- 3 Hydroxynonanoyl CoA + NAD+ → 3 Oxononanoyl CoA + H+ + NADH in the cytosol. 3 hydroxyacyl CoA dehydrogenase  3 oxononaryl CoA, encoded by k141_24_26.
- 6 acetylthiohex 2 enoyl CoA + H2O ⇌ 3 Hydroxy 6 acetylthiohexanoyl CoA in the cytosol. 3 hydroxyacyl CoA dehydratase  3 hydroxy 6 acetylthiohexanoyl CoA, encoded by k141_71_40.
- 3 Hydroxy 6 acetylthiohexanoyl CoA + NAD+ → 3 Oxo 6 acetylthiohexanoyl CoA + H+ + NADH in the cytosol. 3 hydroxyacyl CoA dehydrogenase  3 oxo 6acetylthiohexanoyl CoA, encoded by k141_24_26.
- 3 hydroxy 11Z octadecenyl CoA ⇌ H2O + Trans cis octadeca 2 11 dienoyl CoA in the cytosol. 3 hydroxyacyl CoA dehydratase  3 hydroxy  11Z  octadecenyl CoA, encoded by k141_71_40.
- FAD + Vaccenyl coenzyme A ⇌ FADH2 + Trans cis octadeca 2 11 dienoyl CoA in the cytosol. Acyl CoA dehydrogenase  vaccenyl CoA, no gene assigned.
- S 3 hydroxy 7Z tetradecenyl CoA ⇌ H2O + Trans cis tetradeca 2 7 dienoyl CoA in the cytosol. 3 hydroxyacyl CoA dehydratase  3 hydroxy  7Z  tetradecenyl CoA, encoded by k141_71_40.
- S 3 hydroxy 5Z dodedecenyl CoA ⇌ Trans cis dodedeca 2 5 dienoyl CoA + H2O in the cytosol. 3 hydroxyacyl CoA dehydratase  3 hydroxy  5Z  dodedecenyl CoA, encoded by k141_71_40.
- 3-hydroxy-(5Z)-dodecenoyl-CoA ⇌ H2O + Trans cis tetradeca 2 5 dienoyl CoA in the cytosol. 3 hydroxyacyl CoA dehydratase  3 hydroxy  5Z  tetradecenyl CoA, encoded by k141_71_40.
- S 3 hydroxy 5Z 8Z tetradecedienyl CoA ⇌ H2O + Trans cis cis tetradec 2 5 8 trienoyl CoA in the cytosol. 3 hydroxyacyl CoA dehydratase  3 hydroxy  5Z 8Z  tetradec dienyl CoA, encoded by k141_71_40.
- S 3 hydroxy 6Z dodedecenyl CoA ⇌ Trans cis dodedec 2 6 dienoyl CoA + H2O in the cytosol. 3 hydroxyacyl CoA dehydratase  3 hydroxy  6Z  dodedecenyl CoA, encoded by k141_71_40.
- 3 Hydroxy 4Z decenoyl CoA ⇌ 2 trans 4 cis decadienoyl CoA + H2O in the cytosol. 3 hydroxyacyl CoA dehydratase  3 hydroxy  4Z  decenyl CoA, encoded by k141_71_40.
- H2O + Linoleic coenzyme A → CoA + H+ + Linoleic acid (all cis C18:2) n-6 in the cytosol. Linoleoyl-CoA hydrolase (18:2(9Z,12Z)) (EC 3.1.2.2), no gene assigned.
- ATP + CoA + Tetradecenoate (n-C14:1) → AMP + Diphosphate + Tetradecenoyl-CoA (n-C14:1CoA) in the cytosol. Fatty acid  CoA ligase  tetradecenoate (EC 6.2.1.3), encoded by k141_113_88 or k141_139_14 or k141_194_100 or k141_194_176 or k141_31_19.
- ATP [cytosol] + CoA [cytosol] + H+ [periplasm] + Vaccenic acid [periplasm] → AMP [cytosol] + H+ [cytosol] + Diphosphate [cytosol] + Vaccenyl coenzyme A [cytosol]. Fatty acid CoA ligase  octadecenoate transport via vectoral Co A coupling, encoded by k141_130_50 or k141_194_100.
- H2O + Vaccenyl coenzyme A → CoA + H+ + Vaccenic acid in the cytosol. Palmitoyl Coenzyme A Hydrolase, no gene assigned.
- ATP + CoA + Hexanoate (n-C6:0) → AMP + Hexanoyl-CoA (n-C6:0CoA) + Diphosphate in the cytosol. Fatty acid  CoA ligase  hexanoate, encoded by k141_194_100.
- ATP [cytosol] + CoA [cytosol] + H+ [periplasm] + Heptanoate [periplasm] → AMP [cytosol] + H+ [cytosol] + Heptanoyl-COA [cytosol] + Diphosphate [cytosol]. Fatty acid  CoA ligase  heptanoate transport via vectoral Co A coupling, encoded by k141_130_50 or k141_194_100.
- FAD + Heptanoyl-COA + 2 H+ ⇌ FADH2 + Hep 2 enoyl CoA in the cytosol. Acyl CoA dehydrogenase  heptanoyl CoA, no gene assigned.
- H2O + Hep 2 enoyl CoA ⇌ 3 Hydroxyheptanoyl CoA in the cytosol. 3 hydroxyacyl CoA dehydratase  3 hydroxyheptanoyl CoA, encoded by k141_71_40.
- 3 Hydroxyheptanoyl CoA + NAD+ → 3 oxoheptanoyl CoA + H+ + NADH in the cytosol. 3 hydroxyacyl CoA dehydrogenase   3 oxoheptaryl CoA, encoded by k141_24_26.
- 3 oxoheptanoyl CoA + CoA → Acetyl-CoA + Pentanoyl-CoA in the cytosol. Acetyl CoA C acyltransferase  3 oxoheptaryl CoA, no gene assigned.
- Acetyl-CoA + 8 H+ + 3 Malonyl CoA + 6 NADPH → 3 CO2 + 4 CoA + 2 H2O + 6 NADP+ + Octanoate (n-C8:0) in the cytosol. Fatty acid synthase  n C80   lumped reaction (EC 2.3.1.85), encoded by k141_130_17.
- 3 H+ + Malonyl CoA + 2 NADPH + Octanoate (n-C8:0) → CO2 + CoA + Decanoate (n-C10:0) + H2O + 2 NADP+ in the cytosol. Fatty acid synthase  n C100 (EC 2.3.1.85), encoded by k141_130_17.
- Decanoate (n-C10:0) + 3 H+ + Malonyl CoA + 2 NADPH → CO2 + CoA + Dodecanoate (n-C12:0) + H2O + 2 NADP+ in the cytosol. Fatty acid synthase  n C120 (EC 2.3.1.85), encoded by k141_130_17.
- Dodecanoate (n-C12:0) + 3 H+ + Malonyl CoA + 2 NADPH → CO2 + CoA + H2O + 2 NADP+ + Tetradecanoate (n-C14:0) in the cytosol. Fatty acid synthase  n C140 (EC 2.3.1.85), encoded by k141_12_3 or k141_130_17.
- ATP + 7 CoA + 6 FAD + 6 H2O + 6 NAD+ + Tetradecanoate (n-C14:0) → 7 Acetyl-CoA + AMP + 6 FADH2 + 6 H+ + 6 NADH + Diphosphate in the cytosol. Fatty acid oxidation (tetradecanoate), no gene assigned.
- 3 H+ + Malonyl CoA + 2 NADPH + Tetradecanoate (n-C14:0) → CO2 + CoA + H2O + Hexadecanoate (n-C16:0) + 2 NADP+ in the cytosol. Fatty acid synthase  n C160 (EC 2.3.1.85), encoded by k141_130_17.
- 3 H+ + Hexadecanoate (n-C16:0) + Malonyl CoA + 2 NADPH → CO2 + CoA + H2O + 2 NADP+ + Octadecanoate (n-C18:0) in the cytosol. Fatty acid synthase  n C180 (EC 2.3.1.85), encoded by k141_130_17.
- ATP + 9 CoA + 8 FAD + 8 H2O + 8 NAD+ + Octadecanoate (n-C18:0) → 9 Acetyl-CoA + AMP + 8 FADH2 + 8 H+ + 8 NADH + Diphosphate in the cytosol. Fatty acid oxidation (octadecanoate), no gene assigned.
- 4 H+ + Hexadecanoate (n-C16:0) + Malonyl CoA + 3 NADPH + O2 → CO2 + CoA + 3 H2O + 3 NADP+ + Octadecenoate (n-C18:1) in the cytosol. Fatty acid synthase  n C181, encoded by k141_130_17.
- 4 H+ + Malonyl CoA + 3 NADPH + O2 + Tetradecanoate (n-C14:0) → CO2 + CoA + 3 H2O + Hexadecenoate (n-C16:1) + 3 NADP+ in the cytosol. Fatty acid synthase  n C161, encoded by k141_130_17.
- ATP + 8 CoA + 6 FAD + 7 H2O + Hexadecenoate (n-C16:1) + 7 NAD+ → 8 Acetyl-CoA + AMP + 6 FADH2 + 7 H+ + 7 NADH + Diphosphate in the cytosol. FAO11, no gene assigned.
- ATP + CoA + Dodecanoate (n-C12:0) → AMP + Dodecanoyl-CoA (n-C12:0CoA) + Diphosphate in the cytosol. Long-Chain-Fatty-Acid Coenzyme A Ligase, encoded by k141_139_14 or k141_194_100 or k141_194_176 or k141_31_19.
- H2O + Pentanoyl-CoA → CoA + H+ + Pentanoate in the cytosol. Fatty acid CoA thioesterase  pentanoate, no gene assigned.
- ATP + CoA + Pentanoate → AMP + Diphosphate + Pentanoyl-CoA in the cytosol. Fatty acid  CoA ligase  pentanoate, encoded by k141_194_100.
- H2O + Heptanoyl-COA → CoA + H+ + Heptanoate in the cytosol. Fatty acid CoA thioesterase  heptanoate, no gene assigned.
- ATP + CoA + Heptanoate → AMP + Heptanoyl-COA + Diphosphate in the cytosol. Acyl-CoA synthetase (7:0), encoded by k141_139_14 or k141_194_100.
- ATP [cytosol] + CoA [cytosol] + H+ [periplasm] + 10 Phenyldecanoic acid [periplasm] → AMP [cytosol] + H+ [cytosol] + Phenyl Decanoyl CoA Phe C100CoA [cytosol] + Diphosphate [cytosol]. Fatty acid  CoA ligase  Phenyl decanoate transport via vectoral Co A coupling, encoded by k141_130_50 or k141_194_100.
- FAD + Phenyl Decanoyl CoA Phe C100CoA + 2 H+ ⇌ FADH2 + Phenyl deca 2 enoyl CoA in the cytosol. Acyl CoA dehydrogenase  Phenyldecanoyl CoA, encoded by k141_92_18.
- ATP [cytosol] + CoA [cytosol] + H+ [periplasm] + 5 phenylvaleric acid [periplasm] → AMP [cytosol] + H+ [cytosol] + Diphosphate [cytosol] + Phenyl Pentanoyl CoA Phe C50CoA [cytosol]. Fatty acid  CoA ligase  Phenyl pentanoate transport via vectoral Co A coupling, encoded by k141_130_50 or k141_194_100.
- FAD + Phenyl Pentanoyl CoA Phe C50CoA + 2 H+ ⇌ FADH2 + Phenyl pent 2 enoyl CoA in the cytosol. Acyl CoA dehydrogenase  Phenylpentanoyl CoA, encoded by k141_92_18.
- ATP [cytosol] + CoA [cytosol] + H+ [periplasm] + 6 Phenylhexanoic acid [periplasm] → AMP [cytosol] + H+ [cytosol] + Phenyl Hexanoyl CoA Phe C160CoA [cytosol] + Diphosphate [cytosol]. Fatty acid  CoA ligase  Phenyl hexanoate transport via vectoral Co A coupling, encoded by k141_130_50 or k141_194_100.
- FAD + Phenyl Hexanoyl CoA Phe C160CoA + 2 H+ ⇌ FADH2 + Phenyl hexa 2 enoyl CoA in the cytosol. Acyl CoA dehydrogenase  Phenylhexanoyl CoA, encoded by k141_92_18.
- ATP [cytosol] + CoA [cytosol] + H+ [periplasm] + 7 Phenylheptanoic acid [periplasm] → AMP [cytosol] + H+ [cytosol] + Phenyl Heptanoyl CoA Phe C70CoA [cytosol] + Diphosphate [cytosol]. Fatty acid  CoA ligase  Phenyl heptanoate transport via vectoral Co A coupling, encoded by k141_130_50 or k141_194_100.
- FAD + Phenyl Heptanoyl CoA Phe C70CoA + 2 H+ ⇌ FADH2 + Phenyl hepta 2 enoyl CoA in the cytosol. Acyl CoA dehydrogenase  Phenylheptanoyl CoA, encoded by k141_92_18.
- ATP [cytosol] + CoA [cytosol] + H+ [periplasm] + 8 Phenyloctanoic acid [periplasm] → AMP [cytosol] + H+ [cytosol] + Phenyl Octanoyl CoA Phe C80CoA [cytosol] + Diphosphate [cytosol]. Fatty acid  CoA ligase  Phenyl octanoate transport via vectoral Co A coupling, encoded by k141_130_50 or k141_194_100.
- FAD + Phenyl Octanoyl CoA Phe C80CoA + 2 H+ ⇌ FADH2 + Phenyl octa 2 enoyl CoA in the cytosol. Acyl CoA dehydrogenase  Phenyloctanoyl CoA, encoded by k141_92_18.
- ATP [cytosol] + CoA [cytosol] + H+ [periplasm] + 9 Phenylnonanoic acid [periplasm] → AMP [cytosol] + H+ [cytosol] + Phenyl nonanoyl CoA Phe C90CoA [cytosol] + Diphosphate [cytosol]. Fatty acid  CoA ligase  Phenyl nonanoate transport via vectoral Co A coupling, encoded by k141_130_50 or k141_194_100.
- FAD + Phenyl nonanoyl CoA Phe C90CoA + 2 H+ ⇌ FADH2 + Phenyl nona 2 enoyl CoA in the cytosol. Acyl CoA dehydrogenase  Phenylnonanoyl CoA, encoded by k141_92_18.
- 3 hydroxy 11Z octadecenyl CoA + NAD+ → 3 oxo 11Z octadecenyl CoA + H+ + NADH in the cytosol. 3 hydroxyacyl CoA dehydrogenase  3 oxo  11Z  octadecenyl CoA, encoded by k141_24_26.
- 3 oxo 11Z octadecenyl CoA + CoA → Acetyl-CoA + Hexadecenoyl-CoA (n-C16:1CoA) in the cytosol. Acetyl CoA C acyltransferase  cis hexadec 9 enoyl CoA, no gene assigned.
- S 3 hydroxy 7Z tetradecenyl CoA + NAD+ → 3 oxo 7Z tetradecenyl CoA + H+ + NADH in the cytosol. 3 hydroxyacyl CoA dehydrogenase  3 oxo  7Z  tetradecenyl CoA, encoded by k141_24_26.
- S 3 hydroxy 5Z dodedecenyl CoA + NAD+ → 3 oxo 5Z dodedecenyl CoA + H+ + NADH in the cytosol. 3 hydroxyacyl CoA dehydrogenase  3 oxo  5Z  dodedecenyl CoA, encoded by k141_24_26.
- 3-hydroxy-(5Z)-dodecenoyl-CoA + NAD+ → 3 oxo 5Z tetradecenyl CoA + H+ + NADH in the cytosol. 3 hydroxyacyl CoA dehydrogenase  3 oxo  5Z  tetradecenyl CoA, encoded by k141_24_26.
- S 3 hydroxy 5Z 8Z tetradecedienyl CoA + NAD+ → 3 oxo 5Z 8Z tetradec dienyl CoA + H+ + NADH in the cytosol. 3 hydroxyacyl CoA dehydrogenase  3 oxo  5Z 8Z  tetradec dienyl CoA, encoded by k141_24_26.
- S 3 hydroxy 6Z dodedecenyl CoA + NAD+ → 3 oxo 6Z dodedecenyl CoA + H+ + NADH in the cytosol. 3 hydroxyacyl CoA dehydrogenase  3 oxo  6Z  dodedecenyl CoA, encoded by k141_24_26.
- 3 Hydroxy 4Z decenoyl CoA + NAD+ → 3 oxo 4Z decenoyl CoA + H+ + NADH in the cytosol. 3 hydroxyacyl CoA dehydrogenase  3 oxo  4Z  decenyl CoA, encoded by k141_24_26.
- H+ + Malonyl CoA → Acetyl-CoA + CO2 in the cytosol. Malonyl-CoA Decarboxylase cytoplasmic (EC 4.1.1.9), encoded by k141_110_102 and k141_92_111.
- H2O + Phosphatidylethanolamine (dihexadecanoyl, n-C16:0) → 2-Acyl-sn-glycero-3-phosphoethanolamine (n-C16:0) + H+ + Hexadecanoate (n-C16:0) in the cytosol. PLIPA1E160 (EC 3.1.1.32), no gene assigned.
- H2O + Nonanoyl CoA → CoA + H+ + Nonanoate in the cytosol. Fatty acid CoA thioesterase  nonanoate, no gene assigned.
- ATP + CoA + Nonanoate → AMP + Nonanoyl CoA + Diphosphate in the cytosol. Fatty acid  CoA ligase  nonanoic acid, encoded by k141_194_100.